Peptidoglycan biosynthesis in Bifidobacterium longum subsp. infantis (strain ATCC 15697 / DSM 20088 / JCM 1222 / NCTC 11817 / S12)
Subsystem of Path2Models BMID000000141693, a genome-scale metabolic model of Bifidobacterium longum subsp. infantis (strain ATCC 15697 / DSM 20088 / JCM 1222 / NCTC 11817 / S12). It holds 16 reactions and 14 genes.
The model assigns no subsystems; reactions are grouped by the KEGG pathway of their KEGG reaction, so a group may be only a fragment of its pathway. Arrows are two-way because the pipeline did not curate directions.

1. UDP-N-acetylmuramoyl-L-alanyl-D-glutamyl-meso-2,6-diaminoheptanedioate:D-alanyl-D-alanine ligase(ADP-forming) (MNXR5251_i), EC 6.3.2.10, 6.3.2.15
   H(+) + UDP-N-acetylmuramoyl-L-alanyl-D-glutamyl-6-carboxy-L-lysyl-D-alanyl-D-alanine + ADP + phosphate <-> UDP-N-acetylmuramoyl-L-alanyl-D-gamma-glutamyl-meso-2,6-diaminoheptanedioate(4-) + ATP + D-alanyl-D-alanine  (intracellular)
   Genes: Blon_0852
   KEGG R04617

2. D-alanine:D-alanine ligase (ADP-forming) (MNXR614_i), EC 6.3.2.4
   H(+) + D-alanyl-D-alanine + ADP + phosphate <-> 2 D-alanine zwitterion + ATP  (intracellular)
   Genes: Blon_0320
   KEGG R01150

3. UDP-N-acetylmuramoyl-L-alanyl-D-glutamyl-L-lysine:alanyl-D-alanine ligase (ADP-forming) (MNXR56012_i), EC 6.3.2.10
   H(+) + ADP + UDP-N-acetyl-alpha-D-muramoyl-L-alanyl-gamma-D-glutamyl-L-lysyl-D-alanyl-D-alanine + phosphate <-> ATP + D-alanyl-D-alanine + UDP-N-acetylmuramoyl-L-alanyl-D-gamma-glutamyl-L-lysine(3-)  (intracellular)
   Genes: Blon_0852
   KEGG R04573

4. UDP-N-acetylmuramoyl-L-alanyl-D-glutamate:(L)-meso-2,6-diaminoheptanedioate gamma-ligase (ADP-forming) (MNXR5186_i), EC 6.3.2.13
   H(+) + UDP-N-acetylmuramoyl-L-alanyl-D-gamma-glutamyl-meso-2,6-diaminoheptanedioate(4-) + ADP + phosphate <-> ATP + meso-2,6-diaminopimelic acid dizwitterion + UDP-N-acetylmuramoyl-L-alanyl-D-glutamate(4-)  (intracellular)
   Genes: Blon_0893
   KEGG R02788

5. UDP-N-acetylmuramoyl-L-alanine:D-glutamate ligase(ADP-forming) (MNXR5205_i), EC 6.3.2.9
   H(+) + ADP + phosphate + UDP-N-acetylmuramoyl-L-alanyl-D-glutamate(4-) <-> UDP-N-acetylmuramoyl-L-alaninate(3-) + ATP + D-glutamate  (intracellular)
   Genes: Blon_0854
   KEGG R02783

6. UDP-N-acetylmuramate:L-alanine ligase (ADP-forming) (MNXR55986_i), EC 6.3.2.8
   H(+) + UDP-N-acetylmuramoyl-L-alaninate(3-) + ADP + phosphate <-> ATP + L-alanine zwitterion + UDP-N-acetyl-alpha-D-muramate  (intracellular)
   Genes: Blon_0857
   KEGG R03193

7. UDP-N-acetylmuramate:NADP+ oxidoreductase (MNXR56251_i), EC 1.1.1.158
   H(+) + NADH(2-) + UDP-N-acetyl-3-O-(1-carboxylatovinyl)-alpha-D-glucosamine <-> UDP-N-acetyl-alpha-D-muramate + NAD(+)  (intracellular)
   Genes: Blon_2254
   KEGG R03191

8. UDP-N-acetylmuramate:NADP+ oxidoreductase (MNXR55988_i), EC 1.1.1.158
   H(+) + UDP-N-acetyl-3-O-(1-carboxylatovinyl)-alpha-D-glucosamine + NADPH <-> NADP(+) + UDP-N-acetyl-alpha-D-muramate  (intracellular)
   Genes: Blon_2254
   KEGG R03192

9. undecaprenyl-diphosphate phosphohydrolase (MNXR56541_i), EC 3.6.1.27
   H2O + Undecaprenyl diphosphate <-> H(+) + ditrans,octacis-undecaprenyl phosphate + phosphate  (intracellular)
   Genes: Blon_1151
   KEGG R05627

10. UDPMurAc(oyl-L-Ala-D-gamma-Glu-L-Lys-D-Ala-D-Ala):undecaprenyl-phosphate phospho-N-acetylmuramoyl-pentapeptide-transferase (MNXR59903_i), EC 2.7.8.13
   undecaprenyldiphosphonato-N-acetylmuramoyl-L-alanyl-D-gamma-glutamyl-L-lysyl-D-alanyl-D-alanine + UMP(2-) <-> UDP-N-acetyl-alpha-D-muramoyl-L-alanyl-gamma-D-glutamyl-L-lysyl-D-alanyl-D-alanine + ditrans,octacis-undecaprenyl phosphate  (intracellular)
   Genes: Blon_0853
   KEGG R05629

11. UDP-N-acetylmuramoyl-L-alanyl-gamma-D-glutamyl-meso-2,6-diaminopimeloyl-D-alanyl-D-alanine:undecaprenyl-phosphate phospho-N-acetylmuramoyl-pentapeptide-transferase (MNXR36199_i), EC 2.7.8.13
   UDP-N-acetylmuramoyl-L-alanyl-D-glutamyl-6-carboxy-L-lysyl-D-alanyl-D-alanine + ditrans,octacis-undecaprenyl phosphate <-> N-acetylmuramoyl-L-alanyl-D-glutamyl-meso-2,6-diaminopimelyl-D-alanyl-D-alanine-diphosphoundecaprenol + UMP(2-)  (intracellular)
   Genes: Blon_0853
   KEGG R05630

12. UDP-N-acetyl-D-glucosamine:undecaprenyl-diphospho-N-acetylmuramoyl-L-alanyl-gamma-D-glutamyl-meso-2,6-diaminopimeloyl-D-alanyl-D-alanine 4-beta-N-acetylglucosaminlytransferase (MNXR55985_i), EC 2.4.1.227
   H(+) + N-acetylmuramoyl-L-alanyl-D-glutamyl-meso-2,6-diaminopimelyl-D-alanyl-D-alanine-diphosphoundecaprenyl-N-acetylglucosamine + UDP <-> N-acetylmuramoyl-L-alanyl-D-glutamyl-meso-2,6-diaminopimelyl-D-alanyl-D-alanine-diphosphoundecaprenol + UDP-N-acetyl-alpha-D-glucosamine(2-)  (intracellular)
   Genes: Blon_0856
   KEGG R05032, R06174

13. Phosphoenolpyruvate:UDP-N-acetyl-D-glucosamine 1-carboxyvinyl-transferase (MNXR55980_i), EC 2.5.1.7
   UDP-N-acetyl-alpha-D-glucosamine(2-) + phosphoenolpyruvate <-> UDP-N-acetyl-3-O-(1-carboxylatovinyl)-alpha-D-glucosamine + phosphate  (intracellular)
   Genes: Blon_2321
   KEGG R00660

14. UDP-N-acetyl-D-glucosamine:N-acetyl-alpha-D-muramyl(oyl-L-Ala-gamma-D-Glu-L-Lys-D-Ala-D-Ala)-diphosphoundecaprenol 4-beta-N-acetylglucosaminlytransferase (MNXR55984_i), EC 2.4.1.227
   H(+) + undecaprenyldiphosphonato-N-acetyl-(N-acetylglucosaminyl)muramoyl-L-alanyl-gamma-D-glutamyl-L-lysyl-D-alanyl-D-alanine + UDP <-> undecaprenyldiphosphonato-N-acetylmuramoyl-L-alanyl-D-gamma-glutamyl-L-lysyl-D-alanyl-D-alanine + UDP-N-acetyl-alpha-D-glucosamine(2-)  (intracellular)
   Genes: Blon_0856
   KEGG R05662, R06173

15. L-alanyl-tRNA:undecaprenyl-diphospho-N-acetylmuramoyl-(N-acetylglucosamine)-L-alanyl-gamma-D-glutamyl-L-lysyl-(L-alanyl)-D-alanyl-D-alanine alanyltransferase (MNXR60920_i), EC 2.3.2.-
   Undecaprenyl-diphospho-N-acetylmuramoyl-(N-acetylglucosamine)-L-alanyl-gamma-D-glutamyl-L-lysyl-(L-alanyl-L-alanyl)-D-alanyl-D-alanine + tRNA(Ala) <-> Undecaprenyl-diphospho-N-acetylmuramoyl-(N-acetylglucosamine)-L-alanyl-gamma-D-glutamyl-L-lysyl-(L-alanyl)-D-alanyl-D-alanine + Ala-tRNA(Ala)  (intracellular)
   Genes: Blon_0413 or Blon_0415 or Blon_1303
   KEGG R08780

16. [poly-N-acetyl-D-glucosaminyl-(1->4)-(N-acetyl-D-muramoylpentapeptide)]-diphosphoundecaprenol:[N-acetyl-D-glucosaminyl-(1->4)-N-acetyl-D-muramoylpentapeptide]-diphosphoundecaprenol polysaccharidetransferase (MNXR59664_i), EC 2.4.1.129
   [GlcNAc-(1->4)-Mur2Ac(oyl-L-Ala-g-D-Glu-A2pm-D-Ala-D-Ala)]n-diphosphoundecaprenol + Undecaprenyl diphosphate <-> [GlcNAc-(1->4)-Mur2Ac(oyl-L-Ala-g-D-Glu-A2pm-D-Ala-D-Ala)]n-diphosphoundecaprenol + N-acetylmuramoyl-L-alanyl-D-glutamyl-meso-2,6-diaminopimelyl-D-alanyl-D-alanine-diphosphoundecaprenyl-N-acetylglucosamine  (intracellular)
   Genes: Blon_0079
   KEGG R04519, R06177